A KEGG organism pathway
Organism: Micromonospora carbonacea (Prokaryotes > Bacteria > Actinomycetota > Micromonospora)
Projected from a reference pathway through KEGG orthologs, so not all of it need apply to this organism.

Reaction sequence 1:
1) Nitrate => Nitrite. Nitrite + Acceptor + H2O <=> Nitrate + Reduced acceptor (R00798, EC 1.7.99.-). Catalysed by assimilatory nitrate reductase electron transfer subunit: HXZ27_27345; assimilatory nitrate reductase catalytic subunit: HXZ27_27340.
2) Nitrite => Ammonia. Ammonia + 3 NAD+ + 2 H2O <=> Nitrite + 3 NADH + 3 H+ (R00787, EC 1.7.1.15). Catalysed by nitrite reductase (NADH) large subunit: nirB (HXZ27_27350); nitrite reductase (NADH) small subunit: nirD (HXZ27_27355).

Name of this pathway: Nitrogen cycle - Micromonospora carbonacea
KEGG pathway mcab01310
Class: Pathway map

This map is essentially the same as map00910 Nitrogen metabolism, but an emphasis here is how chemical compounds are transformed as a biogeochemical cycle and how different microorganisms are involved in specific transformation processes represented by KEGG module M numbers. They include: nitrogen fixation of converting atmospheric nitrogen to ammonia by diazotrophs, such as Rhizobium and Klebsiella, nitrification or oxidation of ammonia to nitrite and nitrate by denitrifying bacteria, such as Nitrosospira, denitrification or reduction of nitrate ultimately to molecular nitrogen by denitrifying bacteria, such as Pseudomonas, dissimilatory nitrate reduction from nitrate to ammonia by many bacteria including Enterobacteria, and annamox or anaerobic ammonium oxidation for conversion of nitrite and ammonium ion directly to molecular nitrogen by certain Planctomycetota. In the nitrogen cycle, eukaryotes are involved only in the energy-consuming assimilatory nitrate reduction. More details of organism groups responsible for each transformation step can be viewed from Taxonomy mapping.
